GDP-mannose biosynthesis in an organism or community that the file does not name
Subsystem of GCF_000154205.1_ASM15420v1_genomic (zimmmermann-kogadeeva-group/GEMsembler), a genome-scale metabolic model of an organism or community that the file does not name. It holds 8 reactions and 3 genes.

reaction | equation | compartment | EC | gene rule | PMID
rxn00558_c0: D-glucose-6-phosphate aldose-ketose-isomerase | D-glucose-6-phosphate <=> D-fructose-6-phosphate | cytosol | 5.3.1.9 | NZ_DS362242.1_164379_165710 | -
rxn00559_c0: D-mannose-6-phosphate aldose-ketose-isomerase | D-mannose-6-phosphate <=> D-fructose-6-phosphate | cytosol | 5.3.1.8 | - | -
rxn02380_c0: beta-D-Glucose 6-phosphate ketol-isomerase | beta-D-Glucose 6-phosphate <=> D-fructose-6-phosphate | cytosol | 5.3.1.9 | NZ_DS362242.1_164379_165710 | -
rxn01329_c0: D-Mannose 6-phosphate 1,6-phosphomutase | D-mannose-6-phosphate <=> D-Mannose1-phosphate | cytosol | 5.4.2.8, 2.7.5.7 | NZ_DS362249.1_53951_52338 | -
rxn00641_c0: GTP:alpha-D-mannose-1-phosphate guanylyltransferase | GTP + D-Mannose1-phosphate => PPi + GDP-mannose | cytosol | 2.7.7.13 | NZ_DS362223.1_29089_28028 | -
rxn01977_c0: alpha-D-Glucose 6-phosphate ketol-isomerase | D-glucose-6-phosphate <=> beta-D-Glucose 6-phosphate | cytosol | 5.3.1.9 | NZ_DS362242.1_164379_165710 | -
rxn15270_c0: D-mannose-6-phosphate aldose-ketose-isomerase | D-mannose-6-phosphate <=> 6-O-phosphonato-beta-D-fructofuranose | cytosol | 5.3.1.8 | - | -
rxn15364_c0: alpha-D-Glucose 6-phosphate ketol-isomerase | 6-O-phosphonato-alpha-D-glucopyranose <=> 6-O-phosphonato-beta-D-fructofuranose | cytosol | 5.3.1.9 | NZ_DS362242.1_164379_165710 | -

Genes: NZ_DS362242.1_164379_165710, NZ_DS362223.1_29089_28028, NZ_DS362249.1_53951_52338